One subsystem of AGORA2 Escherichia coli 2850750, a genome-scale metabolic model of Escherichia coli 2850750, version 2.01: 38 reactions and 66 genes.

1. 6-phospho-beta-glucosidase, EC 3.2.1.86
   H2O + Salicin 6-phosphate => 2-(Hydroxymethyl)phenol + D-Glucose 6-phosphate  (cytosol)
   Genes: WP_001374636.1 or WP_000012618.1 or EC2850750_RS22200 or EC2850750_RS17400 or EC2850750_RS10150 or WP_000078722.1 or WP_001714284.1

2. alpha-D-Glucose 6-phosphate ketol-isomerase, EC 5.3.1.9
   D-Glucose 6-phosphate <=> beta-D-glucose 6-phosphate  (cytosol)
   Genes: EC2850750_RS23785 or WP_000790009.1

3. beta-D-Glucose 6-phosphate ketol-isomerase, EC 5.3.1.9
   beta-D-glucose 6-phosphate <=> D-Fructose 6-phosphate  (cytosol)
   Genes: WP_000790009.1 or EC2850750_RS23785

4. Phosphofructokinase, EC 2.7.1.11
   ATP + D-Fructose 6-phosphate => ADP + D-Fructose 1,6-bisphosphate + H+  (cytosol)
   Genes: 1116019.3.2199_23.peg or 1116019.3.4539_22.peg

5. Fructose-Bisphosphate Aldolase, EC 4.1.2.13
   D-Fructose 1,6-bisphosphate <=> Dihydroxyacetone phosphate + Glyceraldehyde 3-phosphate  (cytosol)
   Genes: 1116019.3.1722_4.peg or 1116019.3.3425_5.peg or 1116019.3.4074_5.peg

6. Triose-Phosphate Isomerase, EC 5.3.1.1
   Dihydroxyacetone phosphate <=> Glyceraldehyde 3-phosphate  (cytosol)
   Genes: 1116019.3.4542_45.peg

7. Glyceraldehyde-3-Phosphate Dehydrogenase, EC 1.2.1.12, 1.2.1.59
   Glyceraldehyde 3-phosphate + NAD+ + phosphate <=> 3-Phospho-D-glyceroyl phosphate + H+ + NADH  (cytosol)
   Genes: 1116019.3.1875_11.peg

8. Acylphosphatase, EC 3.6.1.7
   3-Phospho-D-glyceroyl phosphate + H2O => 3-Phospho-D-glycerate + H+ + phosphate  (cytosol)
   Genes: EC2850750_RS06550

9. Phosphoglycerate Kinase, EC 2.7.2.3
   3-Phospho-D-glycerate + ATP <=> 3-Phospho-D-glyceroyl phosphate + ADP  (cytosol)
   Genes: 1116019.3.3426_30.peg

10. Diphosphoglyceromutase, EC 5.4.2.4
   3-Phospho-D-glyceroyl phosphate <=> 2,3-bisphosphonato-D-glycerate(5-) + H+  (cytosol)
   Genes: EC2850750_RS09095

11. Phosphoglycerate Mutase, EC 5.4.2.1, 5.4.2.11, 5.4.2.12
   D-Glycerate 2-phosphate <=> 3-Phospho-D-glycerate  (cytosol)
   Genes: 1116019.3.5107_33.peg or 1116019.3.995_33.peg

12. Fructose-Bisphosphatase, EC 3.1.3.11
   D-Fructose 1,6-bisphosphate + H2O => D-Fructose 6-phosphate + phosphate  (cytosol)
   Genes: 1116019.3.3430_10.peg or 1116019.3.4548_10.peg or 1116019.3.4887_8.peg

13. Glucose-6-Phosphate Isomerase, EC 5.3.1.9
   D-Glucose 6-phosphate <=> D-Fructose 6-phosphate  (cytosol)
   Genes: 1116019.3.4642_27.peg

14. phosphoglucomutase, EC 5.4.2.2
   beta D-Glucose 1-phosphate <=> beta-D-glucose 6-phosphate  (cytosol)
   Genes: (WP_000775799.1 or EC2850750_RS08580) or (WP_000775799.1 or EC2850750_RS08580)

15. Phosphoglucomutase, EC 5.4.2.2, 5.4.2.5, 5.4.2.8
   D-Glucose 1-phosphate <=> D-Glucose 6-phosphate  (cytosol)
   Genes: EC2850750_RS04765 or (WP_000775799.1 or EC2850750_RS08580)

16. Salicin 6 phosphate glucohydrolase, EC 3.2.1.86
   H2O + Salicin 6-phosphate => 2-(Hydroxymethyl)phenol + beta-D-glucose 6-phosphate  (cytosol)
   Genes: EC2850750_RS16285 or (WP_001374636.1 or WP_000012618.1 or EC2850750_RS22200 or WP_001714284.1 or EC2850750_RS17400 or EC2850750_RS10150 or WP_000078722.1) or (WP_001714284.1 or WP_000078722.1 or EC2850750_RS17400 or EC2850750_RS10150 or WP_000012618.1 or EC2850750_RS22200 or WP_001374636.1)

17. Arbutin 6-phosphate glucohydrolase, EC 3.2.1.86
   Arbutin 6-phosphate + H2O => D-Glucose 6-phosphate + Hydroquinone  (cytosol)
   Genes: WP_000012618.1 or EC2850750_RS22200 or WP_001374636.1 or WP_000078722.1 or EC2850750_RS17400 or EC2850750_RS10150 or WP_001714284.1

18. Arbutin 6-phosphate glucohydrolase, EC 3.2.1.86
   Arbutin 6-phosphate + H2O => beta-D-glucose 6-phosphate + Hydroquinone  (cytosol)
   Genes: EC2850750_RS16285 or (WP_001374636.1 or WP_000012618.1 or EC2850750_RS22200 or EC2850750_RS17400 or EC2850750_RS10150 or WP_000078722.1 or WP_001714284.1) or (WP_000078722.1 or EC2850750_RS17400 or EC2850750_RS10150 or WP_001714284.1 or WP_000012618.1 or EC2850750_RS22200 or WP_001374636.1)

19. alpha-D-Hexose 1-phosphate 1,6-phosphomutase
   alpha-D-Hexose 1-phosphate <=> alpha-D-Hexose 6-phosphate  (cytosol)
   Genes: WP_000775799.1 or EC2850750_RS08580

20. alcohol dehydrogenase (ethanol), EC 1.1.1.1, 1.1.1.71
   Ethanol + NAD+ <=> Acetaldehyde + H+ + NADH  (cytosol)
   Genes: (EC2850750_RS03750 or WP_000737340.1 or EC2850750_RS08160 or EC2850750_RS21465 or EC2850750_RS02750 or WP_001349988.1 or EC2850750_RS25180) or (EC2850750_RS21465 or EC2850750_RS02750 or EC2850750_RS25180 or WP_001349988.1 or EC2850750_RS08160 or WP_000737340.1 or EC2850750_RS03750)

21. Aldehyde Dehydrogenase (Acetaldehyde, NAD), EC 1.2.1.3, 1.2.1.5
   Acetaldehyde + H2O + NAD+ => Acetate + 2 H+ + NADH  (cytosol)
   Genes: WP_001075711.1 or WP_000153502.1 or WP_000115948.1 or WP_000183978.1

22. Acetyl Coenzyme A Synthetase, EC 6.2.1.1
   Acetate + ATP + CoA => Acetyl-CoA + AMP + Diphosphate  (cytosol)
   Genes: WP_001714639.1 or EC2850750_RS24030

23. pyruvate dehydrogenase (dihydrolipoamide) reversible, EC 2.3.1.12
   S-Acetyldihydrolipoamide + CoA <=> Acetyl-CoA + dihydrolipoamide  (cytosol)
   Genes: EC2850750_RS01650

24. pyruvate dehydrogenase (dihydrolipoamide dehydrogenase), EC 1.8.1.4
   dihydrolipoamide + NAD+ => H+ + lipoamide + NADH  (cytosol)
   Genes: EC2850750_RS01655 or EC2850750_RS01655 or EC2850750_RS02620

25. aldehyde dehydrogenase D glyceraldehyde NAD
   D-Glyceraldehyde + H2O + NAD+ => D-glycerate + 2 H+ + NADH  (cytosol)
   Genes: WP_000183978.1 or WP_000153502.1 or WP_000115948.1 or WP_001075711.1

26. 6-phospho-beta-glucosidase, EC 3.2.1.86
   6-Phospho-beta-D-glucosyl-(1,4)-D-glucose + H2O => D-Glucose 6-phosphate + D-glucose  (cytosol)
   Genes: (WP_001374636.1 or WP_000012618.1 or EC2850750_RS22200 or WP_001714284.1 or EC2850750_RS10150 or EC2850750_RS17400 or WP_000078722.1) or (WP_001374636.1 or EC2850750_RS22200 or WP_000012618.1 or EC2850750_RS10150 or EC2850750_RS17400 or WP_000078722.1 or WP_001714284.1)

27. aldose 1-epimerase (glucose), reversible, EC 5.1.3.3
   beta D-glucose <=> D-glucose  (cytosol)
   Genes: (EC2850750_RS05105 or WP_001167553.1) or EC2850750_RS05120

28. Hexokinase (D-Glucose:ATP), EC 2.7.1.1, 2.7.1.2
   ATP + D-glucose => ADP + D-Glucose 6-phosphate + H+  (cytosol)
   Genes: WP_000170349.1 or EC2850750_RS14520

29. Enolase, EC 4.2.1.11
   D-Glycerate 2-phosphate <=> H2O + Phosphoenolpyruvate  (cytosol)
   Genes: 1116019.3.3251_3.peg

30. Pyruvate Kinase, EC 2.7.1.40
   ADP + H+ + Phosphoenolpyruvate => ATP + Pyruvate  (cytosol)
   Genes: 1116019.3.2151_36.peg or 1116019.3.2341_36.peg

31. L-Lactate Dehydrogenase, EC 1.1.1.27
   L-lactate + NAD+ <=> H+ + NADH + Pyruvate  (cytosol)
   Genes: EC2850750_RS21590 or EC2850750_RS21590

32. phosphoenolpyruvate synthase, EC 2.7.9.2
   ATP + H2O + Pyruvate => AMP + 2 H+ + Phosphoenolpyruvate + phosphate  (cytosol)
   Genes: WP_000069375.1 or EC2850750_RS11155

33. fructose-1-phosphate kinase, EC 2.7.1.56
   ATP + D-Fructose 1-phosphate => ADP + D-Fructose 1,6-bisphosphate + H+  (cytosol)
   Genes: (unknown gene and (EC2850750_RS13190 or WP_000091263.1)) or (EC2850750_RS05110 or WP_000053418.1)

34. Glucose-1-phosphatase, irreversible
   D-Glucose 1-phosphate + H2O => D-glucose + phosphate  (cytosol)
   Genes: EC2850750_RS06725

35. glucose-1-phosphate adenylyltransferase, EC 2.7.7.27
   ATP + D-Glucose 1-phosphate + H+ => ADP alpha-D-glucoside(2-) + Diphosphate  (cytosol)
   Genes: (WP_000253975.1 or EC2850750_RS20555) and unknown gene

36. ATPD-glucose 6-phosphotransferase, EC 2.7.1.1
   ATP + beta D-glucose => ADP + beta-D-glucose 6-phosphate + H+  (cytosol)
   Genes: WP_000170349.1 or EC2850750_RS14520

37. 3-Phospho-D-erythronate hydro-lyase
   3-Phospho-D-erythronate <=> H2O + Phosphoenol-4-deoxy-3-tetrulosonate  (cytosol)
   Genes: WP_001255609.1 or EC2850750_RS13635

38. Phosphofructokinase, EC 2.7.1.11
   ATP + D-Tagatose 6-phosphate => ADP + H+ + D-Tagatose 1,6-biphosphate  (cytosol)
   Genes: ((WP_000091263.1 or EC2850750_RS13190) and unknown gene) or EC2850750_RS23225 or (EC2850750_RS05110 or WP_000053418.1)

Genes: WP_001374636.1, WP_000012618.1, EC2850750_RS22200, EC2850750_RS17400, EC2850750_RS10150, WP_000078722.1, WP_001714284.1, EC2850750_RS16285, WP_001714639.1, EC2850750_RS24030, EC2850750_RS06550, WP_000775799.1, EC2850750_RS08580, EC2850750_RS03750, WP_000737340.1, EC2850750_RS08160, EC2850750_RS21465, EC2850750_RS02750, WP_001349988.1, EC2850750_RS25180, WP_001075711.1, WP_000153502.1, WP_000115948.1, WP_000183978.1, EC2850750_RS09095, 1116019.3.3251_3.peg, 1116019.3.1722_4.peg, 1116019.3.3425_5.peg, 1116019.3.4074_5.peg, 1116019.3.3430_10.peg, 1116019.3.4548_10.peg, 1116019.3.4887_8.peg, EC2850750_RS13190, WP_000091263.1, EC2850750_RS05110, WP_000053418.1, EC2850750_RS06725, EC2850750_RS23785, WP_000790009.1, EC2850750_RS05105, WP_001167553.1, EC2850750_RS05120, 1116019.3.1875_11.peg, WP_000253975.1, EC2850750_RS20555, WP_000170349.1, EC2850750_RS14520, EC2850750_RS21590, EC2850750_RS01650, EC2850750_RS01655, EC2850750_RS02620, WP_001255609.1, EC2850750_RS13635, 1116019.3.2199_23.peg, 1116019.3.4539_22.peg, EC2850750_RS23225, 1116019.3.4642_27.peg, 1116019.3.3426_30.peg, 1116019.3.5107_33.peg, 1116019.3.995_33.peg, EC2850750_RS04765, WP_000069375.1, EC2850750_RS11155, 1116019.3.2151_36.peg, 1116019.3.2341_36.peg, 1116019.3.4542_45.peg

Subsystem: Glycolysis/gluconeogenesis